Pathway: Sulfur relay system - Labrenzia sp. PHM005
KEGG pathway labp04122
Organism: Labrenzia sp. PHM005 (Prokaryotes > Bacteria > Alphaproteobacteria > Labrenzia)
Projected from a reference pathway through KEGG orthologs, so not all of it need apply to this organism.
Class: Genetic Information Processing > Folding, sorting and degradation

## Interactions and regulation (reference wiring, genes placed by orthology)
- FJ695_17660 [iscS] activates sseA/FJ695_19790 [TST].
- FJ695_17660 [iscS] activates FJ695_06075 [tusA].
- moaD binds FJ695_03860 [moeB].
- moaD activates FJ695_11760 [MOCS2B].
- FJ695_17660 [iscS] activates FJ695_03860 [moeB].

## Genes
- FJ695_17660: cysteine desulfurase [K04487; EC 2.8.1.7]
- FJ695_19790: sulfurtransferase [K01011; EC 2.8.1.1, 2.8.1.2]
- sseA (FJ695_17445): 3-mercaptopyruvate sulfurtransferase [K01011; EC 2.8.1.1, 2.8.1.2]
- FJ695_06075: sulfurtransferase TusA family protein [K04085; EC 2.8.1.-]
- mnmA (FJ695_11315): tRNA 2-thiouridine(34) synthase MnmA [K00566; EC 2.8.1.13]
- FJ695_11760: molybdenum cofactor biosynthesis protein MoaE [K03635; EC 2.8.1.12]
- moaA (FJ695_19645): GTP 3',8-cyclase MoaA [K03639; EC 4.1.99.22]
- moaD (FJ695_11755): molybdopterin converting factor subunit 1 [K03636]
- FJ695_03860: molybdopterin-synthase adenylyltransferase MoeB [K21029; EC 2.7.7.80]
- moaC (FJ695_19125): cyclic pyranopterin monophosphate synthase MoaC [K03637; EC 4.6.1.17]
- moaB (FJ695_26150): molybdenum cofactor biosynthesis protein B [K03638; EC 2.7.7.75]
- thiS (FJ695_19920): sulfur carrier protein ThiS [K03154]
